# Phosphatidylcholine Biosynthesis PC(18:0/18:1(11Z)) (SMP0063832, PW064840)

Organism: Arabidopsis thaliana
Category: Metabolite Pathway / Metabolic

## Description
Phosphatidylcholines (PC) are a class of phospholipids that incorporate a phosphocholine headgroup into a diacylglycerol backbone. They are the most abundant phospholipid in eukaryotic cell membranes and has both structural and signalling roles. In eukaryotes, there exist two phosphatidylcholine biosynthesis pathways: the Kennedy pathway and the methylation pathway. The Kennedy pathway begins with the direct phosphorylation of free choline into phosphocholine followed by conversion into CDP-choline and subsequently phosphatidylcholine. It is the major synthesis route in animals. The methylation pathway involves the 3 successive methylations of phosphoethanolamine to form phosphocholine which is then funnelled into the Kennedy pathway to make phosphatidylcholine. In plants, phosphatidylcholine biosynthesis is implemented using a mix between the two pathways. An alternative of the methylation pathway uses phosphatidylethanolamine as a starting compound, but no enzyme has been found in Arabidopsis to catalyze the first methylation to form phosphatidyl-N-methylethanolamine. Many enzymes involved in this pathway are localized to the cell membrane but are not drawn as such for clarity. Instead, they are indicated with a dark green colour and appear to be free floating in the cytosol. The first reaction of the Kennedy pathway involves the membrane-localized enzyme choline/ethanolamine kinase catalyzing the conversion of choline into phosphocholine. Second, choline-phosphate cytidylyltransferase catalyzes the conversion of phosphocholine to CDP-choline. Last, choline/ethanolaminephosphotransferase, localized to the cell membrane, catalyzes phosphatidylcholine biosynthesis from CDP-choline. It requires either magnesium or manganese ions as cofactors. Note that phosphatidylcholine can be converted to either phosphocholine by a non-specific phospholipase or converted to choline by phospholipase D. Phosphocholine can also be converted to choline via phosphoethanolamine/phosphocholine phosphatase. The methylation pathway begins with serine decarboxylase catalyzing the biosynthesis of ethanolamine from serine. It requires pyridoxal 5'-phosphate as a cofactor. Next, choline/ethanolamine kinase, localized to the cell membrane, catalyzes the conversion of ethanolamine to phosphoethanolamine. Phosphoethanolamine N-methyltransferase (PEAMT), located in the cytosol, then catalyzes three sequential N-methylation steps to convert phosphoethanolamine to phosphocholine. PEAMT uses S-adenosyl-L-methionine as a methyl donor. Phosphocholine then enters the Kennedy pathway. Alternatively, in a subpathway parallel to the Kennedy pathway, phosphoethanolamine can be converted into phosphatidylethanolamine. Phosphatidylethanolamine is also synthesized from phosphatidylserine in the endoplasmic reticulum by phosphatidylserine decarboxylase. Note that phosphatidylethanolamine can be converted to either phosphoethanolamine by a non-specific phospholipase or converted to ethanolamine by phospholipase D. The two methylated intermediates N-methylethanolamine phosphate and N-dimethylethanolamine phosphate can also undergo reactions parallel to the Kennedy pathway to form the methylated intermediates of phosphatidylethanolamine (otherwise catalyzed by phosphatidyl-N-methylethanolamine N-methyltransferase, localized to the endoplasmic reticulum membrane, to form phosphatidylcholine).

## Reactions and transport
1. Hydrogen Ion + L-Serine => Ethanolamine + Carbon dioxide; catalysed by serine decarboxylase (EMB1075); EC 4.1.1.-
2. Ethanolamine + Adenosine triphosphate => Adenosine diphosphate + Hydrogen Ion + O-Phosphoethanolamine; catalysed by choline/ethanolamine kinase (CK1); EC 2.7.1.82
3. O-Phosphoethanolamine + S-Adenosylmethionine => S-Adenosylhomocysteine + Hydrogen Ion + N-methylethanolamine phosphate; catalysed by phosphoethanolamine N-methyltransferase 1 (XPL1); EC 2.1.1.103
4. N-methylethanolamine phosphate + S-Adenosylmethionine => S-Adenosylhomocysteine + Hydrogen Ion + N-dimethylethanolamine phosphate; catalysed by phosphoethanolamine N-methyltransferase 1 (XPL1); EC 2.1.1.103
5. N-dimethylethanolamine phosphate + S-Adenosylmethionine => S-Adenosylhomocysteine + Hydrogen Ion + Phosphorylcholine; catalysed by phosphoethanolamine N-methyltransferase 1 (XPL1)
6. Water + Phosphorylcholine => Choline + Pyrophosphate; catalysed by phosphoethanolamine/phosphocholine phosphatase (PEPC1); EC 3.1.3.75
7. Choline + Adenosine triphosphate => Adenosine diphosphate + Phosphorylcholine; catalysed by choline/ethanolamine kinase (CK1)
8. Cytidine triphosphate + Phosphorylcholine => CDP-Choline + Pyrophosphate; catalysed by choline-phosphate cytidylyltransferase 1 (CCT1); EC 2.7.7.15
9. Cytidine triphosphate + Hydrogen Ion + N-dimethylethanolamine phosphate => CDP-N-dimethylethanolamine + Pyrophosphate; catalysed by choline-phosphate cytidylyltransferase 1 (CCT1); EC 2.7.7.-
10. Cytidine triphosphate + Hydrogen Ion + N-methylethanolamine phosphate => CDP-N-methylethanolamine + Pyrophosphate; catalysed by choline-phosphate cytidylyltransferase 1 (CCT1); EC 2.7.7.57
11. Cytidine triphosphate + O-Phosphoethanolamine => CDP-Ethanolamine + Pyrophosphate; catalysed by ethanolamine-phosphate cytidylyltransferase (PECT1); EC 2.7.7.14
12. PS(18:0/18:1(11Z)) => Carbon dioxide + PE(18:0/18:1(11Z)); catalysed by phosphatidylserine decarboxylase proenzyme 3 (PSD3)
13. Transport: PE(18:0/18:1(11Z)) [Endoplasmic Reticulum] => PE(18:0/18:1(11Z)) [Cytoplasm]
14. Water + PE(18:0/18:1(11Z)) => Ethanolamine + PA(18:0/18:1(11Z)); catalysed by phospholipase D alpha (PLDALPHA1)
15. Water + PE(18:0/18:1(11Z)) => DG(18:0/18:1(11Z)/0:0) + O-Phosphoethanolamine; catalysed by non-specific phospholipase C4 (NPC4)
16. CDP-N-dimethylethanolamine + DG(18:0/18:1(11Z)/0:0) => Cytidine monophosphate + PE-NMe2(18:0/18:1(11Z)) + Hydrogen Ion; catalysed by choline/ethanolaminephosphotransferase 1 (AAPT1); EC 2.7.8.-
17. Transport: PE-NMe2(18:0/18:1(11Z)) [Cytoplasm] => PE-NMe2(18:0/18:1(11Z)) [Endoplasmic Reticulum]
18. PE-NMe2(18:0/18:1(11Z)) + S-Adenosylmethionine => S-Adenosylhomocysteine + PC(18:0/18:1(11Z)); catalysed by phosphatidyl-N-methylethanolamine N-methyltransferase (PLMT)
19. Transport: PC(18:0/18:1(11Z)) [Endoplasmic Reticulum] => PC(18:0/18:1(11Z)) [Cytoplasm]
20. Water + PC(18:0/18:1(11Z)) => DG(18:0/18:1(11Z)/0:0) + Phosphorylcholine; catalysed by non-specific phospholipase C4 (NPC4)
21. DG(18:0/18:1(11Z)/0:0) + CDP-Choline => Cytidine monophosphate + Hydrogen Ion + PC(18:0/18:1(11Z)); catalysed by choline/ethanolaminephosphotransferase 1 (AAPT1); EC 2.7.8.2
22. Water + PC(18:0/18:1(11Z)) => Hydrogen Ion + Choline + PA(18:0/18:1(11Z)); catalysed by phospholipase D alpha (PLDALPHA1)
23. CDP-N-methylethanolamine + DG(18:0/18:1(11Z)/0:0) => Cytidine monophosphate + PE-NMe(18:0/18:1(11Z)) + Hydrogen Ion; catalysed by choline/ethanolaminephosphotransferase 1 (AAPT1); EC 2.7.8.-
24. Transport: PE-NMe(18:0/18:1(11Z)) [Cytoplasm] => PE-NMe(18:0/18:1(11Z)) [Endoplasmic Reticulum]
25. PE-NMe(18:0/18:1(11Z)) + S-Adenosylmethionine => PE-NMe2(18:0/18:1(11Z)) + S-Adenosylhomocysteine; catalysed by phosphatidyl-N-methylethanolamine N-methyltransferase (PLMT)
26. CDP-Ethanolamine + DG(18:0/18:1(11Z)/0:0) => Cytidine monophosphate + PE(18:0/18:1(11Z)); catalysed by choline/ethanolaminephosphotransferase 1 (AAPT1)

## Proteins
choline-phosphate cytidylyltransferase 1 (CCT1, Q9ZV56); choline/ethanolamine kinase (CK1, Q9M9H6); serine decarboxylase (EMB1075, Q9MA74); phosphoethanolamine/phosphocholine phosphatase (PEPC1, Q9FZ62); phosphoethanolamine N-methyltransferase 1 (XPL1, Q9FR44); phospholipase D alpha (PLDALPHA1, Q38882); phosphatidyl-N-methylethanolamine N-methyltransferase (PLMT, Q9SAH5); phosphatidylserine decarboxylase proenzyme 3 (PSD3, A4GNA8); non-specific phospholipase C4 (NPC4, Q9SRQ7); choline/ethanolaminephosphotransferase 1 (AAPT1, O82567); ethanolamine-phosphate cytidylyltransferase (PECT1, Q9ZVI9)

## Metabolites
Adenosine diphosphate; Adenosine triphosphate; CDP-Choline; CDP-Ethanolamine; CDP-N-dimethylethanolamine; CDP-N-methylethanolamine; Carbon dioxide; Choline; Cytidine monophosphate; Cytidine triphosphate; DG(18:0/18:1(11Z)/0:0); Ethanolamine; Hydrogen Ion; L-Serine; N-dimethylethanolamine phosphate; N-methylethanolamine phosphate; O-Phosphoethanolamine; PA(18:0/18:1(11Z)); PC(18:0/18:1(11Z)); PE(18:0/18:1(11Z)); PE-NMe(18:0/18:1(11Z)); PE-NMe2(18:0/18:1(11Z)); PS(18:0/18:1(11Z)); Phosphorylcholine; Pyrophosphate; S-Adenosylhomocysteine; S-Adenosylmethionine; Water

## References
PMID 25966764, PMID 22024570, PMID 22791820, PMID 17189343, PMID 22303259, PMID 15147879, PMID 11461929, PMID 23995083